AGORA2 Streptococcus mutans ST1: Arginine and proline metabolism
Organism: Streptococcus mutans ST1
20 reactions and 22 genes.

reaction | equation | compartment | EC | gene rule | PMID
ACGK: acetylglutamate kinase | N-acetyl-L-glutamate(2-) + ATP => N-acetyl-L-gamma-glutamyl phosphate(3-) + ADP | cytosol | 2.7.2.8 | 857118.3.264_19_1.peg | -
ACOTA: acetylornithine transaminase | N(2)-acetyl-L-ornithine + 2-Oxoglutarate <=> 2-acetamido-5-oxopentanoate + L-glutamate | cytosol | 2.6.1.11 | 857118.3.265_7.peg | -
GLU5K: glutamate 5-kinase | ATP + L-glutamate => ADP + L-Glutamate 5-phosphate | cytosol | 2.7.2.11 | 857118.3.1006.peg | -
ADMDC: Adenosylmethionine Decarboxylase | S-Adenosyl-L-methionine + H+ => S-Adenosylmethioninamine + CO2 | cytosol | 4.1.1.50 | - | -
AGMD: Agmantine deiminase | agmatinium(2+) + H2O => N-Carbamoylputrescine + Ammonium | cytosol | 3.5.3.12 | WP_002262731.1 or SMU83_RS02295 | -
AMID: amidase | 4-Guanidinobutanamide + H2O => 4-Guanidinobutanoate + Ammonium | cytosol | 3.5.1.4 | SMU83_RS02640 | -
ARGAMDTR: L-Arginine:glycine amidinotransferase | 4-Aminobutanoate + L-arginine <=> 4-Guanidinobutanoate + Ornithine | cytosol | - | SMU83_RS05270 | -
AMID2: amidase | H2O + 2-Phenylacetamide => Ammonium + phenylacetate | cytosol | 3.5.1.4 | SMU83_RS02640 | -
AMID4: amidase | Acetamide + H2O => Acetate + Ammonium | cytosol | 3.5.1.4 | SMU83_RS02640 | -
AMID5: amidase | Acrylamide + H2O => acrylate + Ammonium | cytosol | 3.5.1.4 | SMU83_RS02640 | -
CBMKr: Carbamate kinase | ATP + CO2 + Ammonium <=> ADP + Carbamoyl phosphate + 2 H+ | cytosol | 2.7.2.2 | arcC [WP_002262730.1] or SMU83_RS02290 | -
ACOCT: N-acetylornithine carbamoyltransferase | N(2)-acetyl-L-ornithine + Carbamoyl phosphate => N-Acetyl-L-citrulline + phosphate | cytosol | 2.1.3.9 | WP_002263527.1 or SMU83_RS07365 | -
EHGLAT: L-Erythro-4-Hydroxyglutamate:2-Oxoglutarate Aminotransferase | 2-Oxoglutarate + erythro-4-hydroxy-L-glutamate(1-) => 4-hydroxy-2-oxoglutarate(2-) + L-glutamate | cytosol | 2.6.1.1 | SMU83_RS07015 or SMU83_RS08195 or WP_002296917.1 or SMU83_RS05795 | -
GGGABADr: gamma-glutamyl-gamma aminobutyric acid dehydrogenase | gamma-glutamyl-gamma-butyraldehyde + H2O + NADP+ <=> gamma-glutamyl-gamma aminobutyric acid + 2 H+ + NADPH | cytosol | 1.2.1.- | I6L88_RS04405 [WP_002263802.1] or SMU83_RS05475 | -
GGGABARr: Gamma-glutamyl-gamma aminobutyric acid dehydrogenase, NAD | gamma-glutamyl-gamma-butyraldehyde + H2O + NAD+ <=> gamma-glutamyl-gamma aminobutyric acid + 2 H+ + NADH | cytosol | 1.2.1.- | SMU83_RS05475 or I6L88_RS04405 [WP_002263802.1] | -
MTAN: methylthioadenosine nucleosidase | 5-Methylthioadenosine + H2O => 5-Methylthio-D-ribose + Adenine | cytosol | 3.2.2.16 | SMU83_RS00390 and SMU83_RS00390 | -
P5CRyr: L-ProlineNADP+ 5-oxidoreductase | NADP+ + L-proline <=> 1-Pyrroline-5-carboxylate + 2 H+ + NADPH | cytosol | 1.5.1.2 | SMU83_RS02055 or WP_002268892.1 | -
PRO1x: L-ProlineNAD+ 5-Oxidoreductase | NAD+ + L-proline => 1-Pyrroline-5-carboxylate + 2 H+ + NADH | cytosol | 1.5.1.2, 1.5.99.8 | WP_002268892.1 or SMU83_RS02055 | -
PSCNABT: Spermidine:putrescine 4-aminobutyltransferase | Putrescine + Spermidine <=> trimethylenediaminium + Homospermidine | cytosol | - | SMU83_RS07720 or WP_002265957.1 | -
PTRCABT: Putrescine:putrescine 4-aminobutyltransferase (ammonia-forming) | 2 Putrescine <=> Homospermidine + Ammonium | cytosol | - | WP_002265957.1 or SMU83_RS07720 | -